A KEGG organism pathway
Organism: Kutzneria sp. CA-103260 (Prokaryotes > Bacteria > Actinomycetota > Kutzneria)
Genes are placed on KEGG's reference pathway by orthology. The organism may not use every step.

Reaction sequence 1 (genes listed for only part of it):
Step 1: trans-Cinnamate => cis-3-(3-Carboxyethenyl)-3,5-cyclohexadiene-1,2-diol. trans-Cinnamate + Oxygen + NADH + H+ <=> cis-3-(3-Carboxyethenyl)-3,5-cyclohexadiene-1,2-diol + NAD+ (R06783, EC 1.14.12.19). Catalysed by 3-phenylpropionate/trans-cinnamate dioxygenase ferredoxin reductase component: JJ691_09230, JJ691_10530, JJ691_52790; 3-phenylpropionate/trans-cinnamate dioxygenase ferredoxin component: hcaC (JJ691_09220), JJ691_39570.
Step 2: cis-3-(3-Carboxyethenyl)-3,5-cyclohexadiene-1,2-diol => trans-2,3-Dihydroxycinnamate. Reaction R06785. No gene is listed for this step.
Step 3: From the substrate of step 1: trans-Cinnamate => trans-3-Hydroxycinnamate. Reaction R06781. No gene is listed for this step.
Step 4: trans-3-Hydroxycinnamate => trans-2,3-Dihydroxycinnamate. trans-3-Hydroxycinnamate + Oxygen + NADH + H+ <=> trans-2,3-Dihydroxycinnamate + H2O + NAD+ (R06787, EC 1.14.13.127). Catalysed by 3-(3-hydroxy-phenyl)propionate hydroxylase: mhpA_1 (JJ691_12410), mhpA_2 (JJ691_13750), mhpA_7 (JJ691_24950), mhpA_9 (JJ691_37200), JJ691_63960.
Step 5: trans-2,3-Dihydroxycinnamate => 2-Hydroxy-6-ketononatrienedioate. trans-2,3-Dihydroxycinnamate + Oxygen <=> 2-Hydroxy-6-ketononatrienedioate (R06788, EC 1.13.11.16). Catalysed by 2,3-dihydroxyphenylpropionate 1,2-dioxygenase: mhpB_1 (JJ691_41790).
Step 6: 2-Hydroxy-6-ketononatrienedioate => 2-Hydroxy-2,4-pentadienoate. 2-Hydroxy-6-ketononatrienedioate + H2O <=> 2-Hydroxy-2,4-pentadienoate + Fumarate (R06789, EC 3.7.1.14). Catalysed by 2-hydroxy-6-oxonona-2,4-dienedioate hydrolase: mhpC_3 (JJ691_41800).
Step 7: 2-Hydroxy-2,4-pentadienoate => 4-Hydroxy-2-oxopentanoate. 2-Hydroxy-2,4-pentadienoate + H2O <=> 4-Hydroxy-2-oxopentanoate (R02601, EC 4.2.1.80). Catalysed by 2-keto-4-pentenoate hydratase: JJ691_07870, JJ691_102220, JJ691_11990.
Step 8: 4-Hydroxy-2-oxopentanoate => Acetaldehyde. Acetaldehyde + Pyruvate <=> 4-Hydroxy-2-oxopentanoate (R00750, EC 4.1.3.39). Catalysed by 4-hydroxy 2-oxovalerate aldolase: JJ691_07890, JJ691_11970, dmpG (JJ691_97930).
Step 9: Acetaldehyde => Acetyl-CoA. Acetaldehyde + CoA + NAD+ <=> Acetyl-CoA + NADH + H+ (R00228, EC 1.2.1.10). Catalysed by acetaldehyde dehydrogenase: JJ691_07880, JJ691_11980.

Reaction sequence 2 (genes listed for only part of it):
Step 1: Catechol => 2-Hydroxymuconate semialdehyde. Reaction R00816. No gene is listed for this step.
Step 2: 2-Hydroxymuconate semialdehyde => 2-Hydroxymuconate. 2-Hydroxymuconate semialdehyde + NAD+ + H2O <=> 2-Hydroxymuconate + NADH + H+ (R02762, EC 1.2.1.85). Catalysed by aminomuconate-semialdehyde/2-hydroxymuconate-6-semialdehyde dehydrogenase: JJ691_12070, JJ691_23980, JJ691_37130, JJ691_54090.
Step 3: 2-Hydroxymuconate <=> gamma-Oxalocrotonate (R03966, EC 5.3.2.6). Catalysed by 4-oxalocrotonate tautomerase: JJ691_102200, xylH_1 (JJ691_12110), JJ691_51900, JJ691_97880.
Step 4: gamma-Oxalocrotonate => 2-Hydroxy-2,4-pentadienoate. gamma-Oxalocrotonate <=> 2-Hydroxy-2,4-pentadienoate + CO2 (R02602, EC 4.1.1.77). Catalysed by 2-oxo-3-hexenedioate decarboxylase: JJ691_102210, JJ691_11960.
Step 5: 2-Hydroxy-2,4-pentadienoate => 4-Hydroxy-2-oxopentanoate. Reaction R02601 (JJ691_07870, JJ691_102220, JJ691_11990), as in step 7 of reaction sequence 1.
Step 6: 4-Hydroxy-2-oxopentanoate => Pyruvate + Acetaldehyde. Reaction R00750 (JJ691_07890, JJ691_11970, dmpG), as in step 8 of reaction sequence 1.
Step 7: Acetaldehyde => Acetyl-CoA. Reaction R00228 (JJ691_07880, JJ691_11980), as in step 9 of reaction sequence 1.
Step 8: New starting compound: 4-Methylcatechol => 2-Hydroxy-5-methyl-cis,cis-muconic semialdehyde. Reaction R05295. No gene is listed for this step.
Step 9: 2-Hydroxy-5-methyl-cis,cis-muconic semialdehyde => 2-Hydroxy-5-methyl-cis,cis-muconate. 2-Hydroxy-5-methyl-cis,cis-muconic semialdehyde + NAD+ + H2O <=> 2-Hydroxy-5-methyl-cis,cis-muconate + NADH + H+ (R05353, EC 1.2.1.85). Catalysed by aminomuconate-semialdehyde/2-hydroxymuconate-6-semialdehyde dehydrogenase: JJ691_12070, JJ691_23980, JJ691_37130, JJ691_54090.
Step 10: 2-Hydroxy-5-methyl-cis,cis-muconate <=> 2-Oxo-5-methyl-cis-muconate (R05389, EC 5.3.2.6). Catalysed by 4-oxalocrotonate tautomerase: JJ691_102200, xylH_1, JJ691_51900, JJ691_97880.
Step 11: 2-Oxo-5-methyl-cis-muconate => 2-Hydroxy-cis-hex-2,4-dienoate. 2-Oxo-5-methyl-cis-muconate <=> 2-Hydroxy-cis-hex-2,4-dienoate + CO2 (R05374, EC 4.1.1.77). Catalysed by 2-oxo-3-hexenedioate decarboxylase: JJ691_102210, JJ691_11960.
Step 12: 2-Hydroxy-cis-hex-2,4-dienoate => 4-Hydroxy-2-oxohexanoic acid. Reaction R05864. No gene is listed for this step.
Step 13: 4-Hydroxy-2-oxohexanoic acid => Pyruvate + Propanal. Reaction R05298. No gene is listed for this step.
Step 14: Propanal => Propanoyl-CoA. Reaction R09097. No gene is listed for this step.

Reaction sequence 3 (genes listed for only part of it):
Step 1: p-Xylene => 4-Methylbenzyl alcohol. Reaction R05288. No gene is listed for this step.
Step 2: 4-Methylbenzyl alcohol => p-Tolualdehyde. 4-Methylbenzyl alcohol + NAD+ <=> p-Tolualdehyde + NADH + H+ (R05282, EC 1.1.1.90). Catalysed by aryl-alcohol dehydrogenase: JJ691_12010, JJ691_65450.
Step 3: p-Tolualdehyde => Toluate. p-Tolualdehyde + NADP+ + H2O <=> Toluate + NADPH + H+ (R05289, EC 1.2.1.28). Catalysed by benzaldehyde dehydrogenase (NAD): JJ691_30300, xylC (JJ691_61840), JJ691_81150.
Step 4: New starting compound: o-Xylene => 2-Methylbenzyl alcohol. Reaction R05442. No gene is listed for this step.
Step 5: 2-Methylbenzyl alcohol => 2-Methylbenzaldehyde. 2-Methylbenzyl alcohol + NAD+ <=> 2-Methylbenzaldehyde + NADH + H+ (R05348, EC 1.1.1.90). Catalysed by aryl-alcohol dehydrogenase: JJ691_12010, JJ691_65450.
Step 6: 2-Methylbenzaldehyde => o-Toluate. 2-Methylbenzaldehyde + NADP+ + H2O <=> o-Toluate + NADPH + H+ (R05663, EC 1.2.1.28). Catalysed by benzaldehyde dehydrogenase (NAD): JJ691_30300, xylC, JJ691_81150.
Step 7: New starting compound: m-Xylene => 3-Methylbenzyl alcohol. Reaction R05443. No gene is listed for this step.
Step 8: 3-Methylbenzyl alcohol => 3-Methylbenzaldehyde. 3-Methylbenzyl alcohol + NAD+ <=> 3-Methylbenzaldehyde + NADH + H+ (R05347, EC 1.1.1.90). Catalysed by aryl-alcohol dehydrogenase: JJ691_12010, JJ691_65450.
Step 9: 3-Methylbenzaldehyde => m-Methylbenzoate. 3-Methylbenzaldehyde + NADP+ + H2O <=> m-Methylbenzoate + NADPH + H+ (R05664, EC 1.2.1.28). Catalysed by benzaldehyde dehydrogenase (NAD): JJ691_30300, xylC, JJ691_81150.

Reaction sequence 4 (genes listed for only part of it):
Step 1: Toluene => Benzyl alcohol. Reaction R02550. No gene is listed for this step.
Step 2: Benzyl alcohol => Benzaldehyde. Benzyl alcohol + NAD+ <=> Benzaldehyde + NADH + H+ (R01763, EC 1.1.1.90). Catalysed by aryl-alcohol dehydrogenase: JJ691_12010, JJ691_65450.
Step 3: Benzaldehyde => Benzoate. Benzaldehyde + NAD+ + H2O <=> Benzoate + NADH + H+ (R01419, EC 1.2.1.28). Catalysed by benzaldehyde dehydrogenase (NAD): JJ691_30300, xylC, JJ691_81150.

Further reactions:
3,4-Dihydroxyphenylacetate => 2-Hydroxy-5-carboxymethylmuconate semialdehyde. 3,4-Dihydroxyphenylacetate + Oxygen <=> 2-Hydroxy-5-carboxymethylmuconate semialdehyde (R03303, EC 1.13.11.15). Catalysed by 3,4-dihydroxyphenylacetate 2,3-dioxygenase: hpcB_1 (JJ691_23970).
p-Cumate => cis-2,3-Dihydroxy-2,3-dihydro-p-cumate. p-Cumate + Oxygen + NADH + H+ <=> cis-2,3-Dihydroxy-2,3-dihydro-p-cumate + NAD+ (R05247, EC 1.14.12.25). Catalysed by p-cumate 2,3-dioxygenase subunit alpha: JJ691_102160; p-cumate 2,3-dioxygenase subunit beta: JJ691_102180.
2,3-Dihydroxy-p-cumate => 2-Hydroxy-3-carboxy-6-oxo-7-methylocta-2,4-dienoate. 2,3-Dihydroxy-p-cumate + Oxygen <=> 2-Hydroxy-3-carboxy-6-oxo-7-methylocta-2,4-dienoate (R05248, EC 1.13.11.-). Catalysed by 2,3-dihydroxy-p-cumate/2,3-dihydroxybenzoate 3,4-dioxygenase: JJ691_12100.
2-Hydroxy-3-carboxy-6-oxo-7-methylocta-2,4-dienoate => 2-Hydroxy-6-oxo-7-methylocta-2,4-dienoate. 2-Hydroxy-3-carboxy-6-oxo-7-methylocta-2,4-dienoate <=> 2-Hydroxy-6-oxo-7-methylocta-2,4-dienoate + CO2 (R05377, EC 4.1.1.-). Catalysed by HCOMODA/2-hydroxy-3-carboxy-muconic semialdehyde decarboxylase: JJ691_12090.
2-Oxo-2,3-dihydrofuran-5-acetate => 3-Oxoadipate. 2-Oxo-2,3-dihydrofuran-5-acetate + H2O <=> 3-Oxoadipate (R02991, EC 3.1.1.24). Catalysed by 3-oxoadipate enol-lactonase: pcaD_1 (JJ691_37620); 3-oxoadipate enol-lactonase / 4-carboxymuconolactone decarboxylase: JJ691_51370.
Succinate + 2-Hydroxy-2,4-pentadienoate => 2-Hydroxy-6-oxonona-2,4-diene-1,9-dioate. 2-Hydroxy-2,4-pentadienoate + Succinate <=> 2-Hydroxy-6-oxonona-2,4-diene-1,9-dioate + H2O (R02603, EC 3.7.1.14). Catalysed by 2-hydroxy-6-oxonona-2,4-dienedioate hydrolase: mhpC_3.
3,4-Dihydroxybenzoate => 3-Carboxy-cis,cis-muconate. 3,4-Dihydroxybenzoate + Oxygen <=> 3-Carboxy-cis,cis-muconate (R01631, EC 1.13.11.3). Catalysed by protocatechuate 3,4-dioxygenase, alpha subunit: pcaG (JJ691_51360); protocatechuate 3,4-dioxygenase, beta subunit: pcaH (JJ691_51340).
3-Carboxy-cis,cis-muconate => 2-Carboxy-2,5-dihydro-5-oxofuran-2-acetate. 2-Carboxy-2,5-dihydro-5-oxofuran-2-acetate <=> 3-Carboxy-cis,cis-muconate (R03307, EC 5.5.1.2). Catalysed by 3-carboxy-cis,cis-muconate cycloisomerase: pcaB (JJ691_50900).
2-Carboxy-2,5-dihydro-5-oxofuran-2-acetate => 2-Oxo-2,3-dihydrofuran-5-acetate. 2-Carboxy-2,5-dihydro-5-oxofuran-2-acetate <=> 2-Oxo-2,3-dihydrofuran-5-acetate + CO2 (R03470, EC 4.1.1.44). Catalysed by 4-carboxymuconolactone decarboxylase: JJ691_73900; 3-oxoadipate enol-lactonase / 4-carboxymuconolactone decarboxylase: JJ691_51370.
4-Hydroxybenzoate => 3,4-Dihydroxybenzoate. 4-Hydroxybenzoate + Oxygen + NADPH + H+ <=> 3,4-Dihydroxybenzoate + NADP+ + H2O (R01298, EC 1.14.13.2). Catalysed by p-hydroxybenzoate 3-monooxygenase: pobA (JJ691_27890), JJ691_38230.
3-Hydroxybenzaldehyde => 3-Hydroxybenzoate. 3-Hydroxybenzaldehyde + NAD+ + H2O <=> 3-Hydroxybenzoate + NADH + H+ (R07667, EC 1.2.1.28). Catalysed by benzaldehyde dehydrogenase (NAD): JJ691_30300, xylC, JJ691_81150.
epsilon-Caprolactone => 6-Hydroxyhexanoic acid. epsilon-Caprolactone + H2O <=> 6-Hydroxyhexanoic acid (R03751, EC 3.1.1.17). Catalysed by gluconolactonase: JJ691_102950, JJ691_35020.
Adipate semialdehyde => Adipate. Adipate semialdehyde + NADP+ + H2O <=> Adipate + NADPH + H+ (R05099, EC 1.2.1.4). Catalysed by NADP-dependent aldehyde dehydrogenase: JJ691_102100, JJ691_97310.
3,4-Dihydroxy-9,10-secoandrosta-1,3,5(10)-triene-9,17-dione => 3-Hydroxy-5,9,17-trioxo-4,5:9,10-disecoandrosta-1(10),2-dien-4-oate. 3,4-Dihydroxy-9,10-secoandrosta-1,3,5(10)-triene-9,17-dione + Oxygen <=> 3-Hydroxy-5,9,17-trioxo-4,5:9,10-disecoandrosta-1(10),2-dien-4-oate (R04597, EC 1.13.11.25). Catalysed by 3,4-dihydroxy-9,10-secoandrosta-1,3,5(10)-triene-9,17-dione 4,5-dioxygenase: JJ691_08350.
3-Hydroxy-5,9,17-trioxo-4,5:9,10-disecoandrosta-1(10),2-dien-4-oate => 3-[(3aS,4S,7aS)-7a-Methyl-1,5-dioxo-octahydro-1H-inden-4-yl]propanoate. 3-Hydroxy-5,9,17-trioxo-4,5:9,10-disecoandrosta-1(10),2-dien-4-oate + H2O <=> 3-[(3aS,4S,7aS)-7a-Methyl-1,5-dioxo-octahydro-1H-inden-4-yl]propanoate + (2Z,4Z)-2-Hydroxyhexa-2,4-dienoate (R09883, EC 3.7.1.17). Catalysed by 4,5:9,10-diseco-3-hydroxy-5,9,17-trioxoandrosta-1(10),2-diene-4-oate hydrolase: mhpC_1 (JJ691_08340), mhpC_2 (JJ691_37190).
2,4-Dichlorophenol => 3,5-Dichlorocatechol. 2,4-Dichlorophenol + Oxygen + NADPH + H+ <=> 3,5-Dichlorocatechol + NADP+ + H2O (R03997, EC 1.14.13.20). Catalysed by 2,4-dichlorophenol 6-monooxygenase: JJ691_01250, JJ691_13930.
4-Chlorophenol => 4-Chlorocatechol. 4-Chlorophenol + Oxygen + NADPH + H+ <=> 4-Chlorocatechol + NADP+ + H2O (R05441, EC 1.14.13.20). Catalysed by 2,4-dichlorophenol 6-monooxygenase: JJ691_01250, JJ691_13930.
3-(3-Hydroxyphenyl)propanoic acid => 3-(2,3-Dihydroxyphenyl)propanoate. 3-(3-Hydroxyphenyl)propanoic acid + Oxygen + NADH + H+ <=> 3-(2,3-Dihydroxyphenyl)propanoate + H2O + NAD+ (R06786, EC 1.14.13.127). Catalysed by 3-(3-hydroxy-phenyl)propionate hydroxylase: mhpA_1, mhpA_2, mhpA_7, mhpA_9, JJ691_63960.
3-(2,3-Dihydroxyphenyl)propanoate => 2-Hydroxy-6-oxonona-2,4-diene-1,9-dioate. 3-(2,3-Dihydroxyphenyl)propanoate + Oxygen <=> 2-Hydroxy-6-oxonona-2,4-diene-1,9-dioate (R04376, EC 1.13.11.16). Catalysed by 2,3-dihydroxyphenylpropionate 1,2-dioxygenase: mhpB_1.
Phenylpropanoate => cis-3-(Carboxy-ethyl)-3,5-cyclo-hexadiene-1,2-diol. Phenylpropanoate + Oxygen + NADH + H+ <=> cis-3-(Carboxy-ethyl)-3,5-cyclo-hexadiene-1,2-diol + NAD+ (R06782, EC 1.14.12.19). Catalysed by 3-phenylpropionate/trans-cinnamate dioxygenase ferredoxin reductase component: JJ691_09230, JJ691_10530, JJ691_52790; 3-phenylpropionate/trans-cinnamate dioxygenase ferredoxin component: hcaC, JJ691_39570.
1-Hydroxymethylnaphthalene => 1-Naphthaldehyde. 1-Hydroxymethylnaphthalene + NAD+ <=> 1-Naphthaldehyde + NADH + H+ (R06917, EC 1.1.1.1). Catalysed by alcohol dehydrogenase, propanol-preferring: JJ691_06560, JJ691_15430, adh_1 (JJ691_17910), JJ691_17990, JJ691_38510, adh_5 (JJ691_55820).
(2-Naphthyl)methanol => 2-Naphthaldehyde. (2-Naphthyl)methanol + NAD+ <=> 2-Naphthaldehyde + NADH + H+ (R06927, EC 1.1.1.1). Catalysed by alcohol dehydrogenase, propanol-preferring: JJ691_06560, JJ691_15430, adh_1, JJ691_17990, JJ691_38510, adh_5.

This pathway is Degradation of aromatic compounds - Kutzneria sp. CA-103260.
KEGG pathway kut01220
Class: Pathway map

Microorganisms are known to be capable of degrading diverse chemical substances including man-made chemicals in the environment that are mostly aromatic compounds. This diagram illustrates combination patterns of reaction modules for biodegradation of aromatic compounds, consisting of three main types of ring dihydroxylation modules, followed by meta- or ortho-cleavage modules, together with an optional preprocessing module for converting methyl group to carboxyl group on the aromatic ring.

Modules complete in this genome:
Trans-cinnamate degradation, trans-cinnamate => acetyl-CoA (M00545)
